Cardiolipin Biosynthesis CL(i-12:0/18:2(9Z,11Z)/22:0/a-25:0) (SMP0323980)

Organism: Mus musculus
Category: Metabolite Pathway / Metabolic

Reactions among these elements
1. Dihydroxyacetone phosphate + NADH => Glycerol 3-phosphate + NAD; catalysed by Glycerol-3-phosphate dehydrogenase [NAD(+)], cytoplasmic (Gpd1)
2. Isododecanoyl-CoA + Glycerol 3-phosphate => Coenzyme A + LysoPA(i-12:0/0:0); catalysed by Glycerol-3-phosphate acyltransferase
3. LysoPA(i-12:0/0:0) + (9Z,11Z)-Octadecadienoyl-CoA => PA(i-12:0/18:2(9Z,11Z)) + Coenzyme A; catalysed by 1-Acyl-sn-glycerol-3-phosphate acyltransferase epsilon
4. Cytidine triphosphate + PA(i-12:0/18:2(9Z,11Z)) => Pyrophosphate + CDP-DG(i-12:0/18:2(9Z,11Z)); catalysed by Phosphatidate cytidylyltransferase 2
5. CDP-DG(i-12:0/18:2(9Z,11Z)) + Glycerol 3-phosphate => PGP(i-12:0/18:2(9Z,11Z)) + Cytidine monophosphate; catalysed by CDP-diacylglycerol--glycerol-3-phosphate 3-phosphatidyltransferase, mitochondrial

Proteins
Glycerol-3-phosphate dehydrogenase [NAD(+)], cytoplasmic (Gpd1, P13707); Glycerol-3-phosphate dehydrogenase [NAD(+)], cytoplasmic (Gpd1, Q5DTS5); 1-Acyl-sn-glycerol-3-phosphate acyltransferase epsilon (Agpat5, Q9D1E8); 1-acyl-sn-glycerol-3-phosphate acyltransferase epsilon (Agpat5, Q8CGN6); Phosphatidate cytidylyltransferase 2 (Cds2, Q99L43); Phosphatidate cytidylyltransferase 2 (Cds2, Q6NSU1); CDP-diacylglycerol--glycerol-3-phosphate 3-phosphatidyltransferase, mitochondrial (Pgs1, Q8BHF7); CDP-diacylglycerol--glycerol-3-phosphate 3-phosphatidyltransferase, mitochondrial (Pgs1, Q8R4R7); Phosphatidylglycerophosphatase and protein-tyrosine phosphatase 1 (Ptpmt1, Q66GT5); Phosphatidylglycerophosphatase and protein-tyrosine phosphatase 1 (Ptpmt1, Q9D622); Glycerol-3-phosphate acyltransferase; Cardiolipin synthase

Genes in the diagram
Gpam, Crls1

Metabolites
(9Z,11Z)-Octadecadienoyl-CoA; CDP-DG(i-12:0/18:2(9Z,11Z)); Coenzyme A; Cytidine monophosphate; Cytidine triphosphate; Dihydroxyacetone phosphate; Glycerol 3-phosphate; Hydrogen Ion; Isododecanoyl-CoA; LysoPA(i-12:0/0:0); NAD; NADH; PA(i-12:0/18:2(9Z,11Z)); PG(16:0/16:0); PGP(i-12:0/18:2(9Z,11Z)); Phosphate; Pyrophosphate; Water

Description
Cardiolipin (CL) is an important component of the inner mitochondrial membrane where it constitutes about 20% of the total lipid composition. It is essential for the optimal function of numerous enzymes that are involved in mitochondrial energy metabolism (Wikipedia). Cardiolipin biosynthesis occurs mainly in the mitochondria, but there also exists an alternative synthesis route for CDP-diacylglycerol that takes place in the endoplasmic reticulum. This second route may supplement this pathway. All membrane-localized enzymes are coloured dark green in the image. First, dihydroxyacetone phosphate (or glycerone phosphate) from glycolysis is used by the cytosolic enzyme glycerol-3-phosphate dehydrogenase [NAD(+)] to synthesize sn-glycerol 3-phosphate. Second, the mitochondrial outer membrane enzyme glycerol-3-phosphate acyltransferase esterifies an acyl-group to the sn-1 position of sn-glycerol 3-phosphate to form 1-acyl-sn-glycerol 3-phosphate (lysophosphatidic acid or LPA). Third, the enzyme 1-acyl-sn-glycerol-3-phosphate acyltransferase converts LPA into phosphatidic acid (PA or 1,2-diacyl-sn-glycerol 3-phosphate) by esterifying an acyl-group to the sn-2 position of the glycerol backbone. PA is then transferred to the inner mitochondrial membrane to continue cardiolipin synthesis. Fourth, magnesium-dependent phosphatidate cytidylyltransferase catalyzes the conversion of PA into CDP-diacylglycerol. Fifth, CDP-diacylglycerol--glycerol-3-phosphate 3-phosphatidyltransferase synthesizes phosphatidylglycerophosphate (PGP). Sixth, phosphatidylglycerophosphatase and protein-tyrosine phosphatase dephosphorylates PGP to form phosphatidylglycerol (PG). Last, cardiolipin synthase catalyzes the synthesis of cardiolipin by transferring a phosphatidyl group from a second CDP-diacylglycerol to PG. It requires a divalent metal cation cofactor.

References
PMID 3027100, PMID 3755721, PMID 3015943, PMID 1721057, PMID 16682971, PMID 16141072